inosine-5'-phosphate biosynthesis III in Bacteroides uniformis ATCC 8492
Subsystem of Generated by homology with MetaCyc database (JunGeng/Microbiota-D3), a genome-scale metabolic model of Bacteroides uniformis ATCC 8492. It holds 3 reactions and 4 genes.

- IMP + H2O <-> 5-formamido-1-(5-phospho-D-ribosyl)-imidazole-4-carboxamide in the system. inosine monophosphate cyclohydrolase;IMP cyclohydrolase (EC 3.5.4.10), encoded by QWU49_RS07990 or purH.
- ATP + L-aspartate + 5-amino-1-(5-phospho-D-ribosyl)imidazole-4-carboxylate -> ADP + 5'-phosphoribosyl-4-(N-succinocarboxamide)-5-aminoimidazole + H+ + phosphate in the system. phosphoribosylaminoimidazole-succinocarboxamide synthase;phosphoribosylamidoimidazole-succinocarboxamide synthetase (EC 6.3.2.6), encoded by QWU49_RS08760.
- 5'-phosphoribosyl-4-(N-succinocarboxamide)-5-aminoimidazole <-> 5-amino-1-(5-phospho-D-ribosyl)imidazole-4-carboxamide + fumarate in the system. adenylosuccinate lyase;SAICAR lyase;5'-phosphoribosyl-4-(N-succinocarboxamide)-5-aminoimidazole lyase (EC 4.3.2.2), encoded by purB.

Genes: QWU49_RS07990, purH, purB, QWU49_RS08760